One subsystem of KBase model GCF_000023925.1, a genome-scale metabolic model of Kytococcus sedentarius DSM 20547: 6 reactions and 12 genes.
The model file names no subsystems; reactions are grouped by the subsystem or pathway that their identifiers have in BiGG, VMH, KEGG or MetaCyc, so a group may be only a fragment of its pathway.

- NAD + (S)-3-Hydroxybutyryl-CoA <=> NADH + H+ + Acetoacetyl-CoA in the cytosol. (S)-3-Hydroxybutanoyl-CoA:NAD+ oxidoreductase (EC 1.1.1.211, 1.1.1.35), encoded by KSED_RS12800.
- 2 Acetyl-CoA <=> CoA + Acetoacetyl-CoA in the cytosol. Acetyl-CoA:acetyl-CoA C-acetyltransferase (EC 2.3.1.9), encoded by (KSED_RS11365 and KSED_RS03435 and KSED_RS04605 and KSED_RS10415) or (KSED_RS11365 and KSED_RS03435 and KSED_RS04605 and KSED_RS10415).
- NADH + H+ + (2E)-Octenoyl-CoA => NAD + Octanoyl-CoA in the cytosol. acyl-CoA dehydrogenase (octanoyl-CoA), encoded by KSED_RS10725 and KSED_RS04095.
- NADH + H+ + (2E)-Tetradecenoyl-CoA => NAD + Myristoyl-CoA in the cytosol. acyl-CoA dehydrogenase (tetradecanoyl-CoA), encoded by KSED_RS10725 and KSED_RS04095.
- (S)-3-Hydroxybutyryl-CoA <=> H2O + Crotonyl-CoA in the cytosol. (S)-3-Hydroxybutanoyl-CoA hydro-lyase (EC 4.2.1.-, 4.2.1.17, 4.2.1.55), encoded by KSED_RS04680 and KSED_RS09515 and KSED_RS10290 and KSED_RS09365.
- Crotonyl-CoA + FADH2 => FAD + H+ + Butyryl-CoA in the cytosol. Butanoyl-CoA:oxygen 2-oxidoreductase (EC 1.3.3.6, 1.3.8.1, 1.3.99.-), encoded by KSED_RS03975.

Subsystem: Fatty Acid Degradation